Lactobacillus plantarum strain 80 (Tjmoutinho/Lactobacillus): Steroid biosynthesis
Organism: Lactiplantibacillus plantarum
3 reactions and 1 gene.
The model file names no subsystems; reactions are grouped by the subsystem or pathway that their identifiers have in BiGG, VMH, KEGG or MetaCyc, so a group may be only a fragment of its pathway.

1. rxn07312 (rxn07312_c), EC 2.1.1.41
   S-Adenosyl-L-methionine + Cycloartenol <-> S-Adenosyl-homocysteine + H+ + 24-Methylenecycloartanol  (cytosol)
   Genes: 1590_._157_._peg_._1271

2. S-Adenosyl-L-methionine:zymosterol C-methyltransferase (rxn03063_c), EC 2.1.1.41
   S-Adenosyl-L-methionine + Zymosterol <-> S-Adenosyl-homocysteine + H+ + Fecosterol  (cytosol)
   Genes: 1590_._157_._peg_._1271

3. (S)-2,3-Epoxysqualene mutase (cyclizing, lanosterol-forming) (rxn02290_c), EC 5.4.99.7
   Lanosterol -> Squalene 2,3-oxide  (cytosol)